Generated by homology with MetaCyc database (JunGeng/Microbiota-D3): L-citrulline biosynthesis
Organism: Streptococcus gallolyticus subsp. gallolyticus DSM 16831
3 reactions and 3 genes.

1. glutamate 5-kinase;gamma-glutamyl kinase (GLUTKIN-RXN), EC 2.7.2.11
   ATP + L-glutamate => ADP + gamma-L-glutamyl 5-phosphate  (system)
   Genes: WP_013642721.1
   Rhea 14878; KEGG R00239

2. glutamate-5-semialdehyde dehydrogenase;gamma-glutamyl phosphate reductase (GLUTSEMIALDEHYDROG-RXN), EC 1.2.1.41
   gamma-L-glutamyl 5-phosphate + NADPH + H+ => L-glutamate-5-semialdehyde + NADP+ + phosphate  (system)
   Genes: WP_077496257.1
   Rhea 19543; KEGG R03313

3. L-ornithine carbamoyltransferase;ornithine carbamoyltransferase, catabolic (ORNCARBAMTRANSFER-RXN), EC 2.1.3.3
   carbamoyl phosphate + L-ornithine <=> L-citrulline + H+ + phosphate  (system)
   Genes: WP_077496460.1
   Rhea 19516; KEGG R01398

Genes: WP_077496257.1, WP_013642721.1, WP_077496460.1